Aminoacyl-tRNA biosynthesis - Rhodococcus sp. WMMA185
KEGG pathway rhw00970
Organism: Rhodococcus sp. WMMA185 (Prokaryotes > Bacteria > Actinomycetota > Rhodococcus)
Projected from a reference pathway through KEGG orthologs, so not all of it need apply to this organism.
Class: Genetic Information Processing > Translation

## Reactions
- L-Tyrosine => L-Tyrosyl-tRNA(Tyr). ATP + L-Tyrosine + tRNA(Tyr) <=> AMP + Diphosphate + L-Tyrosyl-tRNA(Tyr) (R02918, EC 6.1.1.1). Catalysed by tyrosyl-tRNA synthetase: BFN03_08805.
- L-Alanine => L-Alanyl-tRNA. ATP + L-Alanine + tRNA(Ala) <=> AMP + Diphosphate + L-Alanyl-tRNA (R03038, EC 6.1.1.7). Catalysed by alanyl-tRNA synthetase: BFN03_07240.
- L-Arginine => L-Arginyl-tRNA(Arg). ATP + L-Arginine + tRNA(Arg) <=> AMP + Diphosphate + L-Arginyl-tRNA(Arg) (R03646, EC 6.1.1.19). Catalysed by arginyl-tRNA synthetase: BFN03_11265.
- L-Asparaginyl-tRNA(Asn) => L-Aspartyl-tRNA(Asn). L-Asparaginyl-tRNA(Asn) + L-Glutamate + Orthophosphate + ADP <=> L-Aspartyl-tRNA(Asn) + L-Glutamine + ATP + H2O (R04212, EC 6.3.5.6). Catalysed by aspartyl-tRNA(Asn)/glutamyl-tRNA(Gln) amidotransferase subunit A: BFN03_18580, BFN03_05290, BFN03_15160; aspartyl-tRNA(Asn)/glutamyl-tRNA(Gln) amidotransferase subunit B: BFN03_05320; aspartyl-tRNA(Asn)/glutamyl-tRNA(Gln) amidotransferase subunit C: BFN03_05285.
- L-Cysteine => L-Cysteinyl-tRNA(Cys). ATP + L-Cysteine + tRNA(Cys) <=> AMP + Diphosphate + L-Cysteinyl-tRNA(Cys) (R03650, EC 6.1.1.16). Catalysed by cysteinyl-tRNA synthetase: BFN03_15455.
- Glutaminyl-tRNA => L-Glutamyl-tRNA(Gln). Glutaminyl-tRNA + L-Glutamate + Orthophosphate + ADP <=> L-Glutamyl-tRNA(Gln) + L-Glutamine + ATP + H2O (R03905, EC 6.3.5.7). Catalysed by aspartyl-tRNA(Asn)/glutamyl-tRNA(Gln) amidotransferase subunit A: BFN03_18580, BFN03_05290, BFN03_15160; aspartyl-tRNA(Asn)/glutamyl-tRNA(Gln) amidotransferase subunit B: BFN03_05320; aspartyl-tRNA(Asn)/glutamyl-tRNA(Gln) amidotransferase subunit C: BFN03_05285.
- Glycine => Glycyl-tRNA(Gly). ATP + Glycine + tRNA(Gly) <=> AMP + Diphosphate + Glycyl-tRNA(Gly) (R03654, EC 6.1.1.14). Catalysed by glycyl-tRNA synthetase: BFN03_10265.
- L-Lysine => L-Lysyl-tRNA. ATP + L-Lysine + tRNA(Lys) <=> AMP + Diphosphate + L-Lysyl-tRNA (R03658, EC 6.1.1.6). Catalysed by lysyl-tRNA synthetase, class II: BFN03_17640.
- L-Methionine => L-Methionyl-tRNA. ATP + L-Methionine + tRNA(Met) <=> AMP + Diphosphate + L-Methionyl-tRNA (R03659, EC 6.1.1.10). Catalysed by methionyl-tRNA synthetase: BFN03_01740.
- L-Methionyl-tRNA + 10-Formyltetrahydrofolate <=> Tetrahydrofolate + N-Formylmethionyl-tRNA (R03940, EC 2.1.2.9). Catalysed by methionyl-tRNA formyltransferase: BFN03_07365, BFN03_14575.
- L-Phenylalanine => L-Phenylalanyl-tRNA(Phe). ATP + L-Phenylalanine + tRNA(Phe) <=> AMP + Diphosphate + L-Phenylalanyl-tRNA(Phe) (R03660, EC 6.1.1.20). Catalysed by phenylalanyl-tRNA synthetase alpha chain: BFN03_08875; phenylalanyl-tRNA synthetase beta chain: BFN03_08870.
- L-Proline => L-Prolyl-tRNA(Pro). ATP + L-Proline + tRNA(Pro) <=> AMP + Diphosphate + L-Prolyl-tRNA(Pro) (R03661, EC 6.1.1.15). Catalysed by prolyl-tRNA synthetase: BFN03_05940.
- L-Serine => L-Seryl-tRNA(Ser). ATP + L-Serine + tRNA(Ser) <=> AMP + Diphosphate + L-Seryl-tRNA(Ser) (R03662, EC 6.1.1.11). Catalysed by seryl-tRNA synthetase: BFN03_17205.
- L-Threonine => L-Threonyl-tRNA(Thr). ATP + L-Threonine + tRNA(Thr) <=> AMP + Diphosphate + L-Threonyl-tRNA(Thr) (R03663, EC 6.1.1.3). Catalysed by threonyl-tRNA synthetase: BFN03_06705.
- L-Tryptophan => L-Tryptophanyl-tRNA(Trp). ATP + L-Tryptophan + tRNA(Trp) <=> AMP + Diphosphate + L-Tryptophanyl-tRNA(Trp) (R03664, EC 6.1.1.2). Catalysed by tryptophanyl-tRNA synthetase: BFN03_04010.
- L-Aspartate => L-Aspartyl-tRNA(Asp). tRNA(Asp) + L-Aspartate + ATP <=> L-Aspartyl-tRNA(Asp) + Diphosphate + AMP (R05577, EC 6.1.1.12). Catalysed by aspartyl-tRNA synthetase: BFN03_07225.
- L-Glutamate => L-Glutamyl-tRNA(Glu). tRNA(Glu) + L-Glutamate + ATP <=> L-Glutamyl-tRNA(Glu) + Diphosphate + AMP (R05578, EC 6.1.1.17). Catalysed by glutamyl-tRNA synthetase: BFN03_05380, BFN03_16600.
- L-Serine => L-Seryl-tRNA(Sec). ATP + L-Serine + tRNA(Sec) <=> AMP + Diphosphate + L-Seryl-tRNA(Sec) (R08218, EC 6.1.1.11). Catalysed by seryl-tRNA synthetase: BFN03_17205.

## Other genes on the map
- BFN03_01635: tRNA-Ala [K14218]
- BFN03_04945: tRNA-Ala [K14218]
- BFN03_17910: tRNA-Ala [K14218]
- BFN03_11285: tRNA-Arg [K14219]
- BFN03_10825: tRNA-Arg [K14219]
- BFN03_13570: tRNA-Arg [K14219]
- BFN03_16795: tRNA-Arg [K14219]
- BFN03_10235: tRNA-Asn [K14220]
- BFN03_14110: tRNA-Asp [K14221]
- BFN03_06685: tRNA-Cys [K14222]
- BFN03_05385: tRNA-Gln [K14223]
- BFN03_01900: tRNA-Gln [K14223]
- BFN03_14115: tRNA-Glu [K14224]
- BFN03_05390: tRNA-Glu [K14224]
- BFN03_01015: tRNA-Gly [K14225]
- BFN03_01045: tRNA-Gly [K14225]
- BFN03_01000: tRNA-Gly [K14225]
- BFN03_06675: tRNA-Gly [K14225]
- BFN03_06690: tRNA-Gly [K14225]
- BFN03_10735: tRNA-Gly [K14225]
- BFN03_10900: tRNA-His [K14226]
- BFN03_17915: tRNA-Ile [K14227]
- BFN03_10965: tRNA-Leu [K14228]
- BFN03_09095: tRNA-Leu [K14228]
- BFN03_08560: tRNA-Leu [K14228]
- BFN03_01970: tRNA-Leu [K14228]
- BFN03_17770: tRNA-Leu [K14228]
- BFN03_10920: tRNA-Lys [K14229]
- BFN03_14125: tRNA-Lys [K14229]
- BFN03_12360: tRNA-Met [K14230]
- BFN03_00250: tRNA-Met [K14230]
- BFN03_10225: tRNA-Met [K14230]
- BFN03_04835: tRNA-Met [K14230]
- BFN03_14105: tRNA-Phe [K14231]
- BFN03_10730: tRNA-Pro [K14232]
- BFN03_16160: tRNA-Pro [K14232]
- BFN03_08700: tRNA-Pro [K14232]
- BFN03_16800: tRNA-Ser [K14233]
- BFN03_16850: tRNA-Ser [K14233]
- BFN03_16695: tRNA-Ser [K14233]
- BFN03_16580: tRNA-Ser [K14233]
- BFN03_14540: tRNA-Thr [K14234]
- BFN03_15970: tRNA-Thr [K14234]
- BFN03_12365: tRNA-Thr [K14234]
- BFN03_12340: tRNA-Trp [K14235]
- BFN03_12370: tRNA-Tyr [K14236]
- BFN03_06670: tRNA-Val [K14237]
- BFN03_10160: tRNA-Val [K14237]
- BFN03_06695: tRNA-Val [K14237]
- BFN03_06680: tRNA-Val [K14237]
